Fructose and mannose metabolism in Enterococcus faecium E2369
Subsystem of AGORA2 Enterococcus faecium E2369, a genome-scale metabolic model of Enterococcus faecium E2369, version 2.01. It holds 11 reactions and 11 genes.

1. D-Fructose 1-Phosphate D-Glyceraldehyde-3-Phosphate-Lyase (FBA2), EC 4.1.2.13
   D-Fructose 1-phosphate ⇌ Dihydroxyacetone phosphate + D-Glyceraldehyde  (cytosol)
   Genes: OM5_RS12025 or OM5_RS16680

2. Rhamnulose-1-phosphate aldolase (RMPA), EC 4.1.2.19
   L-Rhamnulose 1-phosphate ⇌ Dihydroxyacetone phosphate + (S)-lactaldehyde  (cytosol)
   Genes: OM5_RS11675

3. Hexokinase (D-Mannose:ATP) (HEX4), EC 2.7.1.1, 2.7.1.7
   ATP + D-Mannose → ADP + proton + D-Mannose 6-phosphate  (cytosol)

4. Mannose-6-Phosphate Isomerase (MAN6PI), EC 5.3.1.8
   D-Mannose 6-phosphate ⇌ D-Fructose 6-phosphate  (cytosol)
   Genes: OM5_RS15565

5. mannitol-1-phosphate 5-dehydrogenase (M1PD), EC 1.1.1.17
   D-Mannitol 1-phosphate + Nicotinamide adenine dinucleotide ⇌ D-Fructose 6-phosphate + proton + Nicotinamide adenine dinucleotide - reduced  (cytosol)
   Genes: OM5_RS15525

6. sorbitol-6-phosphate dehydrogenase (SBTPD), EC 1.1.1.140
   Nicotinamide adenine dinucleotide + D-Sorbitol 6-phosphate ⇌ D-Fructose 6-phosphate + proton + Nicotinamide adenine dinucleotide - reduced  (cytosol)
   Genes: OM5_RS08175 or OM5_RS07435

7. Phosphomannomutase (PMANM), EC 5.4.2.8
   D-Mannose 1-phosphate ⇌ D-Mannose 6-phosphate  (cytosol)
   Genes: OM5_RS14065

8. Hexokinase (D-Fructose:ATP) (HEX7), EC 2.7.1.1, 2.7.1.4
   ATP + D-Fructose → ADP + D-Fructose 6-phosphate + proton  (cytosol)

9. Alpha-galactosidase (EC 3.2.1.22) (MANA4)
   Water + mannotriose (beta-1,4) ⇌ D-Galactose + Melibiose  (cytosol)
   Genes: OM5_RS03910

10. L-rhamnose isomerase (RMI), EC 5.3.1.14
   L-Rhamnose ⇌ L-Rhamnulose  (cytosol)
   Genes: OM5_RS11670

11. rhamnulokinase (RMK), EC 2.7.1.5
   ATP + L-Rhamnulose → ADP + proton + L-Rhamnulose 1-phosphate  (cytosol)
   Genes: OM5_RS11665

Genes: OM5_RS12025, OM5_RS16680, OM5_RS15525, OM5_RS15565, OM5_RS03910, OM5_RS14065, OM5_RS11670, OM5_RS11665, OM5_RS11675, OM5_RS08175, OM5_RS07435